One subsystem of bin77.mdl (vicru93/Community-scale-metabolic-modelling-in-AD), a genome-scale metabolic model of an organism or community that the file does not name: 4 reactions and 3 genes.
The model file names no subsystems; reactions are grouped by the subsystem or pathway that their identifiers have in BiGG, VMH, KEGG or MetaCyc, so a group may be only a fragment of its pathway.

1. acyl-[acyl-carrier-protein] synthetase  (n-C16:1), EC 6.2.1.20
   ATP + ACP + hexadecenoate -> PPi + AMP + 2 H+ + Hexadecenoyl-ACP  (cytosol)
   Genes: bin77.fa_assembly.RAST.CDS.73_mRNA and bin77.fa_assembly.RAST.CDS.73
   MetaNetX MNXR135718

2. laurate-[acyl-carrier-protein] ligase, EC 6.2.1.20
   ATP + ddca + ACP -> PPi + AMP + H+ + Dodecanoyl-ACP  (cytosol)
   Genes: bin77.fa_assembly.RAST.CDS.73_mRNA and bin77.fa_assembly.RAST.CDS.73
   MetaNetX MNXR117984

3. acyl-[acyl-carrier-protein] synthetase  (n-C14:1), EC 6.2.1.20
   ATP + ACP + tetradecenoate -> PPi + AMP + 2 H+ + Tetradecenoyl-ACP  (cytosol)
   Genes: bin77.fa_assembly.RAST.CDS.73_mRNA and bin77.fa_assembly.RAST.CDS.73
   MetaNetX MNXR135716

4. enoyl-[acyl-carrier-protein] reductase (NADH) (n-C18:0), EC 1.3.1.9
   NADH + H+ + trans-octadec-2-enoyl-[acyl-carrier protein] <-> NAD + Octadecanoyl-ACP  (cytosol)
   Genes: bin77.fa_assembly.RAST.CDS.70
   MetaNetX MNXR135785

Subsystem: Cell Envelope Biosynthesis